EMBL GEMs Lactobacillus mucosae LM1: Starch and sucrose metabolism
Organism: Lactobacillus mucosae LM1
3 reactions and 3 genes.
The model file names no subsystems; reactions are grouped by the subsystem or pathway that their identifiers have in BiGG, VMH, KEGG or MetaCyc, so a group may be only a fragment of its pathway.

1. Beta-glucosidase, EC 3.2.1.74
   H2O + Cellobiose -> 2 D-Glucose  (cytosol)
   Genes: WP_006500330.1

2. Alpha glucosidase, EC 3.2.1.20
   H2O + Maltose -> 2 D-Glucose  (cytosol)
   Genes: WP_006499443.1

3. Maltose phosphorylase, EC 2.4.1.8
   Maltose + Phosphate -> D-Glucose + Beta D Glucose 1 phosphate  (cytosol)
   Genes: WP_006499228.1